One subsystem of ecModel_batch (SysBioChalmers/EnzymeConstrained_humanModels), a genome-scale metabolic model of Homo sapiens: 11 reactions and 9 genes.

1. (arm)
   FAD + H2O → pmet_HMR_6509  (cytosol)
   Genes: ENPP3 or ENPP1

2. (No1)
   4.2735e-07 prot_O14638 [extracellular] + pmet_HMR_6509 [cytosol] → AMP [cytosol] + FMN [cytosol]
   Genes: ENPP3

3. (arm)
   FMN + H2O → pmet_HMR_6507  (cytosol)
   Genes: ACP5 or ACP1 or PXYLP1 or ACP6

4. (No1)
   1.1574e-06 prot_P13686 [extracellular] + pmet_HMR_6507 [cytosol] → Pi [cytosol] + riboflavin [cytosol]
   Genes: ACP5

5. (No1)
   ATP [cytosol] + riboflavin [cytosol] + 0.0027778 prot_Q969G6 [extracellular] → ADP [cytosol] + FMN [cytosol]
   Genes: RFK

6. (No1)
   ATP [cytosol] + FMN [cytosol] + 3.7534e-05 prot_Q8NFF5 [extracellular] → FAD [cytosol] + PPi [cytosol]
   Genes: FLAD1

7. (No2)
   1.0767e-06 prot_P24666 [extracellular] + pmet_HMR_6507 [cytosol] → Pi [cytosol] + riboflavin [cytosol]
   Genes: ACP1

8. (No3)
   0.00033793 prot_Q8TE99 [extracellular] + pmet_HMR_6507 [cytosol] → Pi [cytosol] + riboflavin [cytosol]
   Genes: PXYLP1

9. (No4)
   1.1574e-06 prot_Q9NPH0 [extracellular] + pmet_HMR_6507 [cytosol] → Pi [cytosol] + riboflavin [cytosol]
   Genes: ACP6

10. (No2)
   4.2735e-07 prot_P22413 [extracellular] + pmet_HMR_6509 [cytosol] → AMP [cytosol] + FMN [cytosol]
   Genes: ENPP1

11. (No1)
   FAD [cytosol] + H+ [cytosol] + NADPH [cytosol] + 0.00092593 prot_P30043 [extracellular] → FADH2 [cytosol] + NADP+ [cytosol]
   Genes: BLVRB

Subsystem: Riboflavin metabolism